Path2Models BMID000000142598: genome-scale metabolic model of Streptococcus pneumoniae SPN034156
Generated automatically from KEGG and MetaCyc with the SuBliMinaL Toolbox for the Path2Models project (PMID 24180668). The file also holds 682 placeholder transport steps without genes, one for each metabolite, which are not listed.

The model has 650 reactions, 1307 metabolites and 394 genes. Metabolites by compartment: intracellular 638, extracellular 636, biomass 33.
The model assigns no subsystems; reactions are grouped by the KEGG pathway of their KEGG reaction, so a group may be only a fragment of its pathway. Arrows are two-way because the pipeline did not curate directions.

Subsystems (reactions, genes):
- Purine metabolism: 66, 51
- Pyrimidine metabolism: 62, 45
- Fatty acid biosynthesis: 42, 11
- Glycolysis / Gluconeogenesis: 41, 33
- Amino sugar and nucleotide sugar metabolism: 30, 38
- Galactose metabolism: 30, 29
- Arginine and proline metabolism: 26, 15
- Pyruvate metabolism: 25, 23
- Alanine, aspartate and glutamate metabolism: 23, 16
- One carbon pool by folate: 23, 11
- Cysteine and methionine metabolism: 22, 15
- Phenylalanine, tyrosine and tryptophan biosynthesis: 22, 18
- Aminoacyl-tRNA biosynthesis: 22, 24
- Valine, leucine and isoleucine biosynthesis: 21, 10
- Starch and sucrose metabolism: 20, 20
- Folate biosynthesis: 20, 8
- Pentose phosphate pathway: 19, 21
- Peptidoglycan biosynthesis: 17, 15
- Glycine, serine and threonine metabolism: 16, 17
- Carbon fixation in photosynthetic organisms: 15, 15
- Fructose and mannose metabolism: 15, 21
- Lysine biosynthesis: 14, 12
- Pantothenate and CoA biosynthesis: 14, 13
- Methane metabolism: 13, 17
- Glycerophospholipid metabolism: 13, 10
- Citrate cycle (TCA cycle): 12, 9
- Terpenoid backbone biosynthesis: 12, 9
- Valine, leucine and isoleucine degradation: 11, 8
- Glycerolipid metabolism: 11, 9
- Carbon fixation pathways in prokaryotes: 11, 19
- Reactions with no subsystem: 10, 15
- Thiamine metabolism: 10, 11
- Nicotinate and nicotinamide metabolism: 10, 7
- Glutathione metabolism: 9, 6
- Riboflavin metabolism: 9, 5
- Pentose and glucuronate interconversions: 8, 8
- Nitrogen metabolism: 8, 4
- Vitamin B6 metabolism: 8, 4
- Biotin metabolism: 8, 5
- Selenocompound metabolism: 7, 6
- Ascorbate and aldarate metabolism: 6, 11
- D-Glutamine and D-glutamate metabolism: 6, 5
- Glyoxylate and dicarboxylate metabolism: 6, 5
- Butanoate metabolism: 6, 11
- Biosynthesis of unsaturated fatty acids: 5, 5
- Propanoate metabolism: 5, 9
- Inositol phosphate metabolism: 4, 2
- C5-Branched dibasic acid metabolism: 4, 4
- Taurine and hypotaurine metabolism: 4, 4
- Porphyrin and chlorophyll metabolism: 4, 3
- Cyanoamino acid metabolism: 3, 3
- Sulfur metabolism: 3, 3
- Glucosinolate biosynthesis: 3, 3
- D-Alanine metabolism: 3, 5
- Streptomycin biosynthesis: 3, 3
- Benzoate degradation: 2, 2
- Dioxin degradation: 2, 2
- Xylene degradation: 2, 2
- Phosphonate and phosphinate metabolism: 2, 2
- Arachidonic acid metabolism: 2, 1
- Chloroalkane and chloroalkene degradation: 2, 2
- Naphthalene degradation: 2, 2
- Lipoic acid metabolism: 2, 1
- Glycosphingolipid biosynthesis - ganglio series: 2, 1
- Retinol metabolism: 2, 1
- Glycosaminoglycan degradation: 2, 1
- Synthesis and degradation of ketone bodies: 1, 1
- beta-Alanine metabolism: 1, 1
- Phenylalanine metabolism: 1, 1
- Benzoxazinoid biosynthesis: 1, 1
- Novobiocin biosynthesis: 1, 1
- Butirosin and neomycin biosynthesis: 1, 1
- Tetracycline biosynthesis: 1, 4
- Aflatoxin biosynthesis: 1, 4
- Tyrosine metabolism: 1, 2
- Zeatin biosynthesis: 1, 1
- Biosynthesis of ansamycins: 1, 6
- Aminobenzoate degradation: 1, 1

Biomass reaction BIOMASS_REACTION: glycine + L-tyrosine zwitterion + L-aspartate(1-) + L-lysinium(1+) + L-threonine zwitterion + L-isoleucine zwitterion + L-leucine zwitterion + L-valine zwitterion + L-argininium(1+) + L-asparagine zwitterion + glutamate(1-) + L-glutamine zwitterion + L-proline + L-histidine zwitterion + L-alanine zwitterion + L-serine + L-cysteine zwitterion + L-methionine zwitterion + L-phenylalanine + L-tryptophan zwitterion + AMP + GMP(3-) + CMP + UMP(2-) + dAMP + dGMP(2-) + dCMP(2-) + dTMP + glycogen + ATP => ADP + phosphate + biomass